Alanine, aspartate and glutamate metabolism - Serratia sp. B1
KEGG pathway serb00250
Organism: Serratia sp. B1 (Prokaryotes > Bacteria > Enterobacteria > Serratia)
Genes are placed on KEGG's reference pathway by orthology. The organism may not use every step.
Only part of this genome's gene assignments is listed here.
Class: Metabolism > Amino acid metabolism

[Reactions]
L-Glutamate <=> Ammonia + 2-Oxoglutarate. L-Glutamate + NADP+ + H2O <=> 2-Oxoglutarate + Ammonia + NADPH + H+ (R00248, EC 1.4.1.4). Catalysed by glutamate dehydrogenase (NADP+): gdhA (QEP77_24050).
L-Glutamate => L-Glutamine. ATP + L-Glutamate + Ammonia <=> ADP + Orthophosphate + L-Glutamine (R00253, EC 6.3.1.2). Catalysed by glutamine synthetase: glnA (QEP77_23285).
L-Glutamine => Ammonia + L-Glutamate. L-Glutamine + H2O <=> L-Glutamate + Ammonia (R00256, EC 3.5.1.2, 6.3.5.5). Catalysed by glutaminase: glsB (QEP77_01600); carbamoyl-phosphate synthase large subunit: carB (QEP77_19645); carbamoyl-phosphate synthase small subunit: carA (QEP77_19650).
L-Glutamine => Carbamoyl phosphate. 2 ATP + L-Glutamine + HCO3- + H2O <=> 2 ADP + Orthophosphate + L-Glutamate + Carbamoyl phosphate (R00575, EC 6.3.5.5). Catalysed by carbamoyl-phosphate synthase large subunit: carB; carbamoyl-phosphate synthase small subunit: carA.
L-Glutamine => D-Glucosamine 6-phosphate. L-Glutamine + D-Fructose 6-phosphate <=> L-Glutamate + D-Glucosamine 6-phosphate (R00768, EC 2.6.1.16). Catalysed by glutamine---fructose-6-phosphate transaminase (isomerizing): glmS (QEP77_23065).
L-Glutamine => 5-Phosphoribosylamine. 5-Phosphoribosylamine + Diphosphate + L-Glutamate <=> L-Glutamine + 5-Phospho-alpha-D-ribose 1-diphosphate + H2O (R01072, EC 2.4.2.14). Catalysed by amidophosphoribosyltransferase: purF (QEP77_05250).
L-Aspartate => Oxaloacetate. L-Aspartate + H2O + Oxygen <=> Oxaloacetate + Ammonia + Hydrogen peroxide (R00357, EC 1.4.3.16). Catalysed by L-aspartate oxidase: nadB (QEP77_03525).
L-Aspartate => L-Asparagine. ATP + L-Aspartate + Ammonia <=> AMP + Diphosphate + L-Asparagine (R00483, EC 6.3.1.1). Catalysed by aspartate--ammonia ligase: asnA (QEP77_23140).
L-Asparagine => L-Aspartate. L-Asparagine + H2O <=> L-Aspartate + Ammonia (R00485, EC 3.5.1.1). Catalysed by L-asparaginase: ansA (QEP77_08960), ansB (QEP77_13930).
L-Aspartate => Fumarate. L-Aspartate <=> Fumarate + Ammonia (R00490, EC 4.3.1.1). Catalysed by aspartate ammonia-lyase: aspA (QEP77_21410).
L-Aspartate <=> L-Asparagine. ATP + L-Aspartate + L-Glutamine + H2O <=> AMP + Diphosphate + L-Asparagine + L-Glutamate (R00578, EC 6.3.5.4). Catalysed by asparagine synthase (glutamine-hydrolysing): asnB (QEP77_16620).
N6-(1,2-Dicarboxyethyl)-AMP => Fumarate. N6-(1,2-Dicarboxyethyl)-AMP <=> Fumarate + AMP (R01083, EC 4.3.2.2). Catalysed by adenylosuccinate lyase: purB (QEP77_12350).
L-Aspartate => N-Carbamoyl-L-aspartate. Carbamoyl phosphate + L-Aspartate <=> Orthophosphate + N-Carbamoyl-L-aspartate (R01397, EC 2.1.3.2). Catalysed by aspartate carbamoyltransferase catalytic subunit: pyrB (QEP77_20685); aspartate carbamoyltransferase regulatory subunit: pyrI (QEP77_20690).
N-(L-Arginino)succinate => Fumarate. N-(L-Arginino)succinate <=> Fumarate + L-Arginine (R01086, EC 4.3.2.1). Catalysed by argininosuccinate lyase: argH (QEP77_23740).
